Fatty acid activation in Polyangium brachysporum DSM 7029
Subsystem of EMBL GEMs Polyangium brachysporum DSM 7029, a genome-scale metabolic model of Polyangium brachysporum DSM 7029. It holds 6 reactions and 5 genes.
The model file names no subsystems; reactions are grouped by the subsystem or pathway that their identifiers have in BiGG, VMH, KEGG or MetaCyc, so a group may be only a fragment of its pathway.

- ATP + CoA + Hexadecanoate (n-C16:0) → AMP + Palmitoyl-CoA (n-C16:0CoA) + Diphosphate in the cytosol. Fatty acid  CoA ligase  hexadecanoate (EC 6.2.1.3), encoded by WP_047195710.1 or WP_047195896.1 or WP_047196188.1 or WP_047196626.1 or WP_053013558.1.
- ATP + CoA + Hexadecenoate (n-C16:1) → AMP + Hexadecenoyl-CoA (n-C16:1CoA) + Diphosphate in the cytosol. Fatty acid  CoA ligase  hexadecenoate, encoded by WP_047195710.1 or WP_047195896.1 or WP_047196188.1 or WP_053013558.1.
- ATP + CoA + Octadecanoate (n-C18:0) → AMP + Diphosphate + Stearoyl-CoA (n-C18:0CoA) in the cytosol. Fatty acid  CoA ligase  octadecanoate (EC 6.2.1.3), encoded by WP_047196188.1 or WP_053013558.1.
- ATP + CoA + Octadecenoate (n-C18:1) → AMP + Octadecenoyl-CoA (n-C18:1CoA) + Diphosphate in the cytosol. Fatty acid  CoA ligase  octadecenoate, encoded by WP_047195710.1 or WP_047195896.1 or WP_047196188.1 or WP_053013558.1.
- ATP + CoA + Arachidic acid → AMP + Diphosphate + Arachidyl coenzyme A in the cytosol. Fatty-acid--CoA ligase, encoded by WP_047196188.1 or WP_053013558.1.
- ATP + CoA + Octanoate (n-C8:0) → AMP + Octanoyl-CoA (n-C8:0CoA) + Diphosphate in the cytosol. Fatty-acid--CoA ligase (octanoate) (EC 6.2.1.3), encoded by WP_047196188.1 or WP_053013558.1.